One subsystem of Lactobacillus plantarum strain RI-266 (Tjmoutinho/Lactobacillus), a genome-scale metabolic model of Lactiplantibacillus plantarum: 11 reactions and 8 genes.
The model file names no subsystems; reactions are grouped by the subsystem or pathway that their identifiers have in BiGG, VMH, KEGG or MetaCyc, so a group may be only a fragment of its pathway.

1. ATP:pantothenate 4'-phosphotransferase, EC 2.7.1.33
   ATP + PAN <=> ADP + H+ + 4-phosphopantothenate  (cytosol)
   Genes: 1590_._371_._peg_._205 or 1590_._371_._peg_._205

2. (R)-4'-Phosphopantothenate:L-cysteine ligase, EC 6.3.2.5
   CTP + L-Cysteine + 4-phosphopantothenate => PPi + CMP + 2 H+ + (R)-4'-Phosphopantothenoyl-L-cysteine  (cytosol)
   Genes: 1590_._371_._peg_._2554

3. ATP:pantothenate 4'-phosphotransferase, EC 2.7.1.33
   ATP + N-Pantothenoylcysteine <=> ADP + H+ + (R)-4'-Phosphopantothenoyl-L-cysteine  (cytosol)
   Genes: 1590_._371_._peg_._205

4. N-[(R)-4'-Phosphopantothenoyl]-L-cysteine carboxy-lyase, EC 4.1.1.36
   H+ + (R)-4'-Phosphopantothenoyl-L-cysteine => CO2 + Phosphopantetheine  (cytosol)
   Genes: 1590_._371_._peg_._2554 and 1590_._371_._peg_._2554

5. ATP:pantetheine-4'-phosphate adenylyltransferase, EC 2.7.7.3
   ATP + Phosphopantetheine <=> PPi + Dephospho-CoA  (cytosol)
   Genes: 1590_._371_._peg_._480

6. ATP:dephospho-CoA 3'-phosphotransferase, EC 2.7.1.24
   ATP + Dephospho-CoA => ADP + CoA + H+  (cytosol)
   Genes: 1590_._371_._peg_._2649

7. ATP:pantothenate 4'-phosphotransferase, EC 2.7.1.33, 2.7.1.34
   ATP + Pantetheine <=> ADP + H+ + Phosphopantetheine  (cytosol)
   Genes: 1590_._371_._peg_._205

8. (R)-4'-Phosphopantothenate:L-cysteine ligase, EC 6.3.2.5, 6.3.2.51
   ATP + L-Cysteine + 4-phosphopantothenate => PPi + AMP + 2 H+ + (R)-4'-Phosphopantothenoyl-L-cysteine  (cytosol)
   Genes: 1590_._371_._peg_._2554

9. (R)-Pantoate:NADP+ 2-oxidoreductase, EC 1.1.1.169
   NADP + Pantoate <=> NADPH + H+ + 2-Dehydropantoate  (cytosol)
   Genes: (1590_._371_._peg_._1102 or 1590_._371_._peg_._3287 or 1590_._371_._peg_._648) or (1590_._371_._peg_._1102 or 1590_._371_._peg_._3287 or 1590_._371_._peg_._648)

10. 5,10-Methylenetetrahydrofolate:3-methyl-2-oxobutanoate hydroxymethyltransferase, EC 2.1.2.11
   H2O + 3-Methyl-2-oxobutanoate + 5-10-Methylenetetrahydrofolate <=> Tetrahydrofolate + 2-Dehydropantoate  (cytosol)
   Genes: 1590_._371_._peg_._3347

11. CoA:apo-[acyl-carrier-protein] pantetheinephosphotransferase, EC 2.7.8.-, 2.7.8.7
   CoA + apo-ACP => Adenosine 3-5-bisphosphate + ACP  (cytosol)

Subsystem: Pantothenate and CoA biosynthesis